1316412.3 (emmamglass/PATHGENN): Tryptophan metabolism
Organism: Streptococcus sp. HSISS3
8 reactions and 7 genes.
The model file names no subsystems; reactions are grouped by the subsystem or pathway that their identifiers have in BiGG, VMH, KEGG or MetaCyc, so a group may be only a fragment of its pathway.
Gene identifiers with a prefix, such as vei:Veis_0353, appear to be sequence matches in KEGG and can belong to other species.

reaction | equation | compartment | EC | gene rule | PMID
rxn38702_c: Indole Acetamide Hydrolase | Indole-3-acetamide + H2O → Indoleacetate + NH3 | cytosol | 3.5.1.4 | vei:Veis_0353 or lagg:B0E33_10030 or seqi:A6J79_08240 or fbt:D770_25305 | -
rxn03362_c: Aryl-formylamine amidohydrolase | 5-Hydroxy-N-formylkynurenine + H2O ⇌ 5-Hydroxykynurenine + Formate + H+ | cytosol | 3.5.1.9 | smu:SMU_1172c | -
rxn34212_c: Arylformamidase | N-Formylkynurenine + H2O ⇌ L-Kynurenine + Formate + H+ | cytosol | 3.5.1.9 | smu:SMU_1172c | -
rxn00729_c: N-Formylanthranilate amidohydrolase | Formylanthranilate + H2O ⇌ Formate + H+ + Anthranilate | cytosol | 3.5.1.9 | smu:SMU_1172c | -
rxn00728_c: L-Kynurenine hydrolase | L-Kynurenine + H2O → L-Alanine + H+ + Anthranilate | cytosol | 3.7.1.3 | - | -
rxn02084_c: Acetyl-CoA:aralkylamine N-acetyltransferase | Serotonin + Acetyl-CoA → N-Acetylserotonin + CoA + H+ | cytosol | 2.3.1.87 | pcm:AY601_2531 | -
rxn02743_c: 2-Aminomuconate Aminohydrolase | o-Aminomuconate + H2O → NH3 + 4-Oxalocrotonate | cytosol | 3.5.99.5 | mmai:sS8_3505 | -
rxn00478_c: L-tryptophan:oxygen 2,3-oxidoreductase (decyclizing) | O2 + L-Tryptophan → N-Formylkynurenine | cytosol | 1.13.11.11, 1.13.11.52 | - | -

Genes: vei:Veis_0353, lagg:B0E33_10030, seqi:A6J79_08240, fbt:D770_25305, smu:SMU_1172c, pcm:AY601_2531, mmai:sS8_3505